Central Metabolism in an organism or community that the file does not name
Subsystem of bin_101 (hariszaf/microbetag), a genome-scale metabolic model of an organism or community that the file does not name. It holds 5 reactions and 4 genes.
The model file names no subsystems; reactions are grouped by the subsystem or pathway that their identifiers have in BiGG, VMH, KEGG or MetaCyc, so a group may be only a fragment of its pathway.

- 3-Hydroxypropanal + H+ + Nicotinamide adenine dinucleotide - reduced <=> 1,3-Propanediol + Nicotinamide adenine dinucleotide in the cytosol. 1,3-propanediol dehydrogenase (EC 1.1.1.202), encoded by bin_101_peg_1166 or bin_101_peg_1741. Rhea 23188, 23189; KEGG R03119; MetaNetX MNXR94691.
- (S)-2-Acetolactate + H+ + 0.5 O2 => CO2 + Diacetyl + H2O in the cytosol. Oxidative decarboxylation of acetolacate chemical, no gene assigned.
- 2 H+ [periplasm] + Menaquinone 8 [cytosol] + Succinate [cytosol] => Fumarate [cytosol] + 2 H+ [cytosol] + Menaquinol 8 [cytosol]. Fumarate reductase / succinate dehydrogenase (irreversible) (periplasmic, membrane potential dissipating), encoded by bin_101_peg_895. MetaNetX MNXR99638.
- ATP + Phosphate + Pyruvate => AMP + H+ + Phosphoenolpyruvate + Diphosphate in the cytosol. Pyruvate,phosphate dikinase. (EC 2.7.9.1), encoded by bin_101_peg_771. Rhea 10756, 10757; KEGG R00206; MetaNetX MNXR103107.
- Vinylacetyl-CoA <=> Crotonoyl-CoA in the cytosol. Vinylacetyl-CoA Delta-isomerase (EC 5.3.3.3), no gene assigned. Rhea 10572, 10573; KEGG R03031; MetaNetX MNXR105181.